2585118.3 (emmamglass/ProbioticsAndWomensHealth), a genome-scale metabolic model of Alistipes communis: subsystems with one or two reactions
The model file names no subsystems; reactions are grouped by the subsystem or pathway that their identifiers have in BiGG, VMH, KEGG or MetaCyc, so a group may be only a fragment of its pathway.
Gene identifiers with a prefix, such as bfs:BF9343_2818, appear to be sequence matches in KEGG and can belong to other species.

Cyanoamino acid metabolism
1. (R)-Prunasin beta-D-glucohydrolase (rxn15343_c), EC 3.2.1.118
   H2O + (R)-Prunasin <=> Mandelonitrile + ALPHA-D-GLUCOSE  (cytosol)
   Genes: bfs:BF9343_2818 or acou:A5CBH24_14570 or pary:A4V02_09075 or acou:A5CBH24_15400 or acou:A5CBH24_25360 or acou:A5CBH24_04080 or salh:HMF8227_00894 or bis:DXK01_002960 or noa:BKM31_32915
2. amygdalin beta-glucosidase (rxn15387_c), EC 3.2.1.117
   (R)-Prunasin + ALPHA-D-GLUCOSE <=> (R)-Amygdalin + H2O  (cytosol)
   Genes: bfs:BF9343_2818 or acou:A5CBH24_14570 or pary:A4V02_09075 or acou:A5CBH24_15400 or acou:A5CBH24_25360 or acou:A5CBH24_04080 or salh:HMF8227_00894 or bis:DXK01_002960 or noa:BKM31_32915

Biosynthesis of ansamycins
1. 1-deoxy-1-imino-D-erythrose 4-phosphate synthase (rxn38499_c), EC 2.2.1.1
   ribose-5-phosphate + Aminofructose 6-phosphate <=> Iminoerythrose 4-phosphate + Sedoheptulose7-phosphate  (cytosol)
   Genes: acou:A5CBH24_05140
2. R09854 (rxn16695_c)
   Isobutyryl-CoA + N-desmethyl-4,5-desepoxy-maytansinol <=> N-demethyl--4,5-desepoxy-ansamitocin P-3 + CoA  (cytosol)
   Genes: apre:CNX65_16235

Carbon fixation in photosynthetic organisms
1. Transketolase, Putative (rxn31366_c), EC 2.2.1.1
   D-fructose-6-phosphate + Glyceraldehyde3-phosphate <=> D-Erythrose4-phosphate + D-Xylulose5-phosphate  (cytosol)
   Genes: acou:A5CBH24_05140
2. Sedoheptulose 1,7-Bisphosphate D-Glyceraldehyde-3-Phosphate-Lyase (rxn31868_c), EC 4.1.2.-, 4.1.2.13
   Glycerone-phosphate + D-Erythrose4-phosphate <=> Sedoheptulose 1,7-bisphosphate  (cytosol)
   Genes: acou:A5CBH24_15130 or acou:A5CBH24_01680

lactose degradation II
1. 3-Ketolactose Hydrolase (rxn38162_c), EC 3.2.1.23
   3-Ketolactose + H2O <=> 3-Keto-beta-D-galactose + beta-D-Glucose  (cytosol)
   Genes: acou:A5CBH24_25340 or lrs:PX52LOC_03356 or tth:TT_P0220 or acou:A5CBH24_13720 or agl:PYTT_0736 or acou:A5CBH24_05940 or acou:A5CBH24_19660 or acou:A5CBH24_06280 or acou:A5CBH24_11400 or acou:A5CBH24_04300

Ether lipid metabolism
1. Plasmenylethanolamine ethanolamine phosphohydrolase (rxn31520_c), EC 3.1.4.3
   Plasmenylethanolamine + H2O <=> 1-Alkenyl-2-acylglycerol + H+ + Phosphoethanolamine  (cytosol)
   Genes: cai:Caci_7366

pyruvate fermentation to acetate and lactate I
1. Pyruvate Dehydrogenase (rxn30418_c), EC 1.2.1.-, 1.2.1.M10, 1.2.4.1
   Pyruvate + NAD + CoA <=> NADH + CO2 + Acetyl-CoA  (cytosol)
   Genes: sedi:EBB79_23925 or pbt:ING2E5B_1727 or acou:A5CBH24_25070

superpathway of cytosolic glycolysis (plants), pyruvate dehydrogenase and TCA cycle
1. 2-Oxoglutarate dehydrogenase complex (rxn17745_c), EC 1.2.1.M9, 1.2.4.2, 1.8.1.4
   2-Oxoglutarate + NAD + CoA <=> Succinyl-CoA + NADH + CO2  (cytosol)
   Genes: sedi:EBB79_23925 or pbt:ING2E5B_1727 or acou:A5CBH24_25070

Glutathione metabolism
1. Cytosol Aminopeptidase (rxn31689_c), EC 3.4.11.1, 3.4.11.2, 3.4.11.23
   R-S-Cysteinylglycine + H2O <=> R-S-Alanine + Glycine  (cytosol)
   Genes: med:MELS_0564 or acou:A5CBH24_25160 or acou:A5CBH24_19860
2. L-cysteinylglycine dipeptidase (rxn32991_c), EC 3.4.11.1, 3.4.11.2, 3.4.11.23
   Cys-Gly + H2O <=> L-Cysteine + Glycine  (cytosol)
   Genes: med:MELS_0564 or acou:A5CBH24_25160 or acou:A5CBH24_19860

Biosynthesis of unsaturated fatty acids
1. rxn07573 (rxn07573_c), EC 1.1.1.-
   3-Oxostearoyl-CoA + NADPH + H+ <=> 3-Hydroxystearoyl-CoA + NADP  (cytosol)
   Genes: parc:CI960_01305 or acou:A5CBH24_23450 or plw:D5F53_28310 or aac:Aaci_2186 or mvc:MSVAZ_2437

superpathway of seleno-compound metabolism
1. O3-Acetyl-L-serine acetate-lyase (adding hydrogen sulfide) (rxn35480_c), EC 2.5.1.47
   O-Acetyl-L-serine + Selenide <=> Selenocysteine + Acetate  (cytosol)
   Genes: pfla:Pflav_073950

Butirosin and neomycin biosynthesis
1. FMN reductase (rxn13939_c), EC 1.5.1.-, 1.5.1.29, 1.5.1.38
   FMN + NADPH + H+ <=> FMNH2 + NADP  (cytosol)
   Genes: ssm:Spirs_3135 or alo:CRK55117 or acou:A5CBH24_08570 or mpi:Mpet_2012 or dfn:CVE23_01850 or afn:Acfer_0191
2. FMNH2:NAD+ oxidoreductase (rxn03974_c), EC 1.5.1.-, 1.5.1.29, 1.5.1.39
   NAD + FMNH2 <=> NADH + FMN + H+  (cytosol)
   Genes: psil:PMA3_18105 or mpi:Mpet_2012 or dfn:CVE23_01850 or afn:Acfer_0191

Phosphonate and phosphinate metabolism
1. acetyl-CoA:demethylphosphinothricin N-acetyltransferase (rxn14043_c), EC 2.3.1.-, 2.3.1.183
   Demethylphosphinothricin + Acetyl-CoA <=> N-Adpt + CoA + H+  (cytosol)
   Genes: sqz:FQU76_12825

Styrene degradation
1. Acrylamidase (rxn38278_c), EC 3.5.1.4
   Acrylamide + H2O => Acrylate + NH3  (cytosol)
   Genes: vei:Veis_0353 or lagg:B0E33_10030
2. rxn03799 (rxn03799_c), EC 2.8.3.12
   Acetyl-CoA + Acrylate <=> Acrylyl-CoA + Acetate  (cytosol)
   Genes: acou:A5CBH24_21700

Fluorobenzoate degradation
1. 5-fluoromuconolactone lactonohydrolase (rxn07908_c), EC 3.1.1.45
   5-Fluoromuconolactone + H2O <=> F- + 2 H+ + Maleylacetate  (cytosol)
   Genes: lgl:AO203_08880 or ebt:EBL_c37600 or mtai:Mtai_v1c03880
2. 4-fluoromuconolactone lactonohydrolase (rxn07909_c), EC 3.1.1.45
   4-Fluoromuconolactone + H2O <=> 2 H+ + F- + Maleylacetate  (cytosol)
   Genes: lgl:AO203_08880 or ebt:EBL_c37600 or mtai:Mtai_v1c03880

Benzoate degradation
1. Benzene-1,2,4-triol:oxygen 1,2-oxidoreductase (decyclizing) (rxn02852_c), EC 1.13.11.37
   O2 + Hydroxyquinol => 3-Hydroxy-cis,cis-muconate + 2 H+  (cytosol)
   Genes: bic:LMTR13_34060
2. 4-Carboxymuconolactone carboxy-lyase (rxn02483_c), EC 4.1.1.44
   4-Carboxymuconolactone + H+ => 3-oxoadipate-enol-lactone + CO2  (cytosol)
   Genes: vbc:C5Q97_18630 or acou:A5CBH24_22220

Aminoacyl-tRNA biosynthesis
1. Glu-Trna(Gln):L-Glutamine Amido-Ligase(Adp-Forming) (rxn10534_c), EC 6.3.5.7
   Glu-tRNA(Gln) + H2O + ATP + L-Glutamine <=> Gln-tRNA(Gln) + ADP + Phosphate + L-Glutamate + H+  (cytosol)
   Genes: ert:EUR_22340
2. Asp-tRNA(Asn):L-glutamine amido-ligase (ADP-forming) (rxn11595_c), EC 6.3.5.6
   Asn-tRNA(Asn) + ADP + Phosphate + L-Glutamate + 2 H+ <=> Asp-tRNA(Asn) + H2O + ATP + L-Glutamine  (cytosol)
   Genes: ert:EUR_22340

Kdo transfer to lipid IVA III (Chlamydia)
1. Cmp-3-Deoxy-D-Manno-Oct-2-Ulosonate:(Kdo)2-Lipid Iva 3-Deoxy-D-Manno-Oct-2-Ulosonate Transferase [(2->8) Glycosidic Bond-Forming] (rxn16607_c), EC 2.4.99.14
   CMP-KDO + kdo2-lipid iva <=> Kdo3-lipid IVA + CMP + H+  (cytosol)
   Genes: acou:A5CBH24_02710 or hor:Hore_18890

N-Glycan biosynthesis
1. GDPmannose:dolichyl-phosphate O-beta-D-mannosyltransferase (rxn05918_c), EC 2.4.1.83
   Dolichyl phosphate + H+ + GDP-mannose <=> Dolichyl phosphate D-mannose + GDP  (cytosol)
   Genes: rbar:AWN76_006915 or brf:E4M01_01250 or acou:A5CBH24_20070

Glycosphingolipid biosynthesis - ganglio series
1. N-Acetyl-D-galactosaminyl-(N-acetylneuraminyl)-D-galactosyl-D- glucosylceramide N-acetylhexosaminohydrolase (rxn15478_c), EC 3.2.1.52
   GM2 + H2O <=> N-Acetyl-beta-D-galactosamine + GM3  (cytosol)
   Genes: pro:HMPREF0669_01192 or phe:Phep_1388 or aswu:HUW51_05890 or acou:A5CBH24_09800 or acou:A5CBH24_23940 or acou:A5CBH24_25400 or acou:A5CBH24_04260

Steroid hormone biosynthesis
1. 5alpha-pregnane-3,20-dione:NADP+ 5-oxidoreductase (rxn01583_c), EC 1.3.1.22, 1.3.1.30
   5alpha-Pregnane-3,20-dione + NADP <=> Progesterone + NADPH + H+  (cytosol)
   Genes: acou:A5CBH24_21320
2. 5alpha-Dihydrodeoxycorticosterone:NADP+ 5-oxidoreductase (rxn14322_c), EC 1.3.1.30
   DOC + NADPH + H+ <=> Allopregnane-21-ol-3,20-dione + NADP  (cytosol)
   Genes: acou:A5CBH24_21320

D-Alanine metabolism
1. ALAR (rxn38030_c), EC 5.1.1.1
   L-Alanine <=> D-Alanine  (cytosol)
   Genes: aps:CFPG_122
2. ALAALAr (rxn38070_c), EC 6.3.2.4
   ATP + 2 D-Alanine => ADP + Phosphate + H+ + Ala-Ala  (cytosol)
   Genes: acou:A5CBH24_24540

rebeccamycin biosynthesis
1. S-Adenosyl-L-Methionine:Demethylrebeccamycin-D-Glucose O-Methyltransferase (rxn16413_c), EC 2.1.1.164
   1,11-dichloro-12-(beta-D-glucopyranosyl)-12,13-dihydro-5H-indolo[2,3-a]pyrrolo[3,4-c]carbazole-5,7(6H)-dione + S-Adenosyl-L-methionine <=> 1,11-dichloro-12-(4-O-methyl-beta-D-glucopyranosyl)-12,13-dihydro-5H-indolo[2,3-a]pyrrolo[3,4-c]carbazole-5,7(6H)-dione + S-Adenosyl-homocysteine + H+  (cytosol)
   Genes: ag:BAC10678

enterobacterial common antigen biosynthesis
1. Udp-N-Acetyl-D-Glucosamine:Undecaprenyl-Phosphate N-Acetyl-D-Glucosamine Phosphotransferase (rxn08040_c), EC 2.7.8.33
   UDP-N-acetylglucosamine + Undecaprenylphosphate <=> Undecaprenyl diphospho N-acetyl-glucosamine + UMP  (cytosol)
   Genes: gur:Gura_3046 or ffa:FFWV33_16615

glycerol degradation V
1. Phosphoenolpyruvate:glycerone phosphotransferase (rxn00745_c), EC 2.7.1.121
   Glycerone + Phosphoenolpyruvate => Pyruvate + Glycerone-phosphate  (cytosol)
   Genes: huw:FPZ11_01840

superpathway of (Kdo)2-lipid A biosynthesis
1. D-Arabinose-5-Phosphate Aldose-Ketose-Isomerase (rxn32044_c), EC 5.3.1.13
   D-Ribulose5-phosphate <=> D-Arabinose5-phosphate  (cytosol)
   Genes: acou:A5CBH24_01670

Caprolactam degradation
1. epsilon-Caprolactone lactonohydrolase (rxn02663_c), EC 3.1.1.-, 3.1.1.17
   2-Oxepanone + H2O => 6-Hydroxyhexanoate + H+  (cytosol)
   Genes: dsu:Dsui_1821

molybdenum cofactor biosynthesis
1. Adenylyl-Molybdopterin:Molybdate Molybdate Transferase (Amp-Forming) (rxn16583_c), EC 2.10.1.1
   Molybdate + 5'-O-{[({[(5aR,8R,9aR)-2-amino-4-oxo-6-sulfanyl-7-sulfido-3,5,5a,8,9a,10-hexahydro-4H-pyrano[3,2-g]pteridin-8-yl]methoxy}phosphinato)oxy]phosphinato}adenosine + H+ <=> Mo-molybdopterin + H2O + AMP  (cytosol)
   Genes: iva:Isova_2221 or aai:AARI_04680

Naphthalene degradation
1. Alcohol:Nad+ Oxidoreductase (rxn31891_c), EC 1.1.1.1
   (2-Naphthyl)methanol + NAD <=> 2-Naphthaldehyde + NADH + H+  (cytosol)
   Genes: lfu:HR49_11570
2. 1-Hydroxymethylnaphthalene:Nad+ Oxidoreductase (rxn04726_c), EC 1.1.1.1
   1-Naphthalenemethanol + NAD <=> 1-Naphthaldehyde + NADH + H+  (cytosol)
   Genes: lfu:HR49_11570

Retinol metabolism
1. Retinol Dehydrogenase (rxn32074_c), EC 1.1.1.1, 1.1.1.105
   Retinol + NAD <=> Retinal + NADH + H+  (cytosol)
   Genes: lfu:HR49_11570

Rapoport-Luebering glycolytic shunt
1. Mipp1 (rxn21401_c), EC 3.1.3.80
   DPG + H2O <=> Phosphate + 2-Phospho-D-glycerate  (cytosol)
   Genes: fmo:C4N19_07540

S-methyl-5'-thioadenosine degradation III
1. S-Methyl-5'-Thioadenosine Amidohydrolase (rxn16503_c), EC 3.5.4.31
   5-Methylthioadenosine + H2O + H+ <=> 5'-Deoxy-5'-methylthioinosine + NH3  (cytosol)
   Genes: acou:A5CBH24_01700

Lipoic acid metabolism
1. octanoyl-[acp]:protein N6-octanoyltransferase (rxn07580_c), EC 2.3.1.181
   Apoprotein + Octanoyl-ACP <=> Protein N6-(octanoyl)lysine + H+ + ACP  (cytosol)
   Genes: pcre:NCTC12858_00622 or acou:A5CBH24_13210

capsaicin biosynthesis
1. rxn41088_c
   9 NADPH + 8 H+ + Isobutyryl-CoA + 2 Malonyl-acyl-carrierprotein- <=> (E)-8-methyl-6-nonenoate + 5 H2O + 9 NADP + CoA + 2 ACP  (cytosol)
2. RXN-8926 (rxn25238_c)
   3 H2O + H+ + Isobutyryl-CoA + 2 Malonyl-acyl-carrierprotein- <=> 4 O2 + CoA + 2 ACP + (E)-8-methyl-6-nonenoate  (cytosol)

L-lysine biosynthesis I
1. L-Aspartate-4-Semialdehyde Hydro-Lyase (Adding Pyruvate And Cyclizing) (rxn01644_c), EC 4.2.1.52
   Pyruvate + L-Aspartate4-semialdehyde => Dihydrodipicolinate + 2 H2O + H+  (cytosol)

nitrate reduction I (denitrification)
1. Trans-Rxn0-239.Cp (rxn09004_c)
   Nitrite [extracellular] + Nitrate [extracellular] <=> Nitrate [cytosol] + Nitrite [cytosol]

Bisphenol degradation
1. aryl-ester hydrolase (rxn04702_c), EC 3.1.1.-, 3.1.1.2
   H2O + 4-Hydroxyphenylacetate <=> Acetate + Quinol  (cytosol)

gibberellin biosynthesis IV (Gibberella fujikuroi)
1. RXN-7619 (rxn24332_c), EC 1.14.-.-
   NADPH + O2 + Gibberellin A14 <=> Gibberellin A4 + NADP + CO2 + 4 H+  (cytosol)

L-methionine biosynthesis IV (archaea)
1. rxn41427_c, EC 2.8.1.m
   2 Reduced-ferredoxins + 3 H+ + H2S + L-Aspartate4-semialdehyde <=> 2 Oxidized-ferredoxins + H2O + Homocysteine  (cytosol)

poly(ribitol phosphate) wall teichoic acid biosynthesis I (B. subtilis)
1. Udp-N-Acetyl-D-Mannosamine:N-Acetyl-Beta-D-Glucosaminyldiphosphoundecaprenol Beta-1,4-N-Acetylmannosaminyltransferase (rxn03852_c), EC 2.4.1.187
   UDP-N-acetyl-D-mannosamine + Undecaprenyl diphospho N-acetyl-glucosamine <=> N-Acetyl-beta-D-mannosaminyl-1,4-N-acetyl-D- glucosaminyldiphosphoundecaprenol + UDP  (cytosol)

nitrite-dependent anaerobic methane oxidation
1. R09996 (rxn16842_c)
   2 NO <=> O2 + N2  (cytosol)

superpathway of fatty acid biosynthesis initiation (E. coli)
1. Malonyl-[Acyl-Carrier-Protein] Carboxy-Lyase (rxn08861_c), EC 2.3.1.-, 2.3.1.41, 4.1.1.-
   Malonyl-acyl-carrierprotein- <=> CO2 + Acetyl-ACP  (cytosol)

4-aminophenol degradation
1. benzene-1,4-diol synthase (rxn42899_c), EC 3.5.4.-
   p-Aminophenol + H2O + H+ <=> NH3 + Quinol  (cytosol)

oleoresin monoterpene volatiles biosynthesis
1. (-)-Beta-Phellandrene Synthase (rxn24055_c), EC 4.2.3.52
   Geranyldiphosphate => PPi + H+ + (-)-beta-Phellandrene  (cytosol)

iron reduction and absorption
1. RXN-9458.ce (rxn25583_c)
   2 Fe2+ [extracellular] <=> 2 Fe2+ [cytosol]

L-proline biosynthesis II (from arginine)
1. L-Citrulline N5-carbamoyldihydrolase (rxn00465_c), EC 3.5.1.20
   H2O + 2 H+ + Citrulline <=> CO2 + NH3 + Ornithine  (cytosol)

rubber biosynthesis
1. Farnesyl Diphosphate:Isopentenyl Diphosphate Farnesyl Cistransferase (rxn03843_c), EC 2.5.1.-
   Isopentenyldiphosphate + Farnesyldiphosphate => trans,trans,cis-Geranylgeranyl diphosphate + PPi + H+  (cytosol)

archaetidylserine and archaetidylethanolamine biosynthesis
1. rxn46348_c, EC 1.3.1.101
   (2S)-2,3-bis{[(3R,7R,11R)-3,7,11,15-tetramethylhexadecyl]oxy}propyl phosphate + 8 NAD(P)+ <=> 2,3-Bis-O-(geranylgeranyl)glycerol 1-phosphate + 8 H+ + 8 NADH-P-OR-NOP  (cytosol)
2. rxn45744_c
   16 Oxidized-ferredoxins + (2S)-2,3-bis{[(3R,7R,11R)-3,7,11,15-tetramethylhexadecyl]oxy}propyl phosphate <=> 16 H+ + 2,3-Bis-O-(geranylgeranyl)glycerol 1-phosphate + 16 Reduced-ferredoxins  (cytosol)